# Amino sugar and nucleotide sugar metabolism - Bacillus thuringiensis HD1011
KEGG pathway btw00520
Organism: Bacillus thuringiensis HD1011 (Prokaryotes > Bacteria > Bacilli > Bacillus)
Projected from a reference pathway through KEGG orthologs, so not all of it need apply to this organism.
Class: Metabolism > Glycan biosynthesis and metabolism

[UDP-MurNAc biosynthesis, Fru-6P => UDP-MurNAc (module M00995, complete in this genome)]
(1) D-Fructose 6-phosphate => D-Glucosamine 6-phosphate. L-Glutamine + D-Fructose 6-phosphate <=> L-Glutamate + D-Glucosamine 6-phosphate (R00768, EC 2.6.1.16). Catalysed by glutamine---fructose-6-phosphate transaminase (isomerizing): glmS (BF38_1408).
(2) D-Glucosamine 6-phosphate <=> alpha-D-Glucosamine 1-phosphate. alpha-D-Glucosamine 1-phosphate <=> D-Glucosamine 6-phosphate (R02060, EC 5.4.2.10). Catalysed by phosphoglucosamine mutase: glmM (BF38_1407).
(3) alpha-D-Glucosamine 1-phosphate => N-Acetyl-alpha-D-glucosamine 1-phosphate. Acetyl-CoA + alpha-D-Glucosamine 1-phosphate <=> CoA + N-Acetyl-alpha-D-glucosamine 1-phosphate (R05332, EC 2.3.1.157). Catalysed by bifunctional UDP-N-acetylglucosamine pyrophosphorylase / glucosamine-1-phosphate N-acetyltransferase: glmU (BF38_1268).
(4) N-Acetyl-alpha-D-glucosamine 1-phosphate => UDP-N-acetyl-alpha-D-glucosamine. UTP + N-Acetyl-alpha-D-glucosamine 1-phosphate <=> Diphosphate + UDP-N-acetyl-alpha-D-glucosamine (R00416, EC 2.7.7.23). Catalysed by bifunctional UDP-N-acetylglucosamine pyrophosphorylase / glucosamine-1-phosphate N-acetyltransferase: glmU.
(5) UDP-N-acetyl-alpha-D-glucosamine => UDP-N-acetyl-3-(1-carboxyvinyl)-D-glucosamine. Phosphoenolpyruvate + UDP-N-acetyl-alpha-D-glucosamine <=> UDP-N-acetyl-3-(1-carboxyvinyl)-D-glucosamine + Orthophosphate (R00660, EC 2.5.1.7). Catalysed by UDP-N-acetylglucosamine 1-carboxyvinyltransferase: murA (BF38_1014), murA (BF38_1061).
(6) UDP-N-acetyl-3-(1-carboxyvinyl)-D-glucosamine => UDP-N-acetylmuramate. UDP-N-acetylmuramate + NAD+ <=> UDP-N-acetyl-3-(1-carboxyvinyl)-D-glucosamine + NADH + H+ (R03191, EC 1.3.1.98). Catalysed by UDP-N-acetylmuramate dehydrogenase: murB (BF38_5079), murB (BF38_828). Alternatively: UDP-N-acetylmuramate + NADP+ <=> UDP-N-acetyl-3-(1-carboxyvinyl)-D-glucosamine + NADPH + H+ (R03192, EC 1.3.1.98). Catalysed by UDP-N-acetylmuramate dehydrogenase: murB.

[UDP-Glc biosynthesis, Glc => UDP-Glc (module M00549, complete in this genome)]
(1) alpha-D-Glucose => alpha-D-Glucose 6-phosphate. ATP + alpha-D-Glucose <=> ADP + alpha-D-Glucose 6-phosphate (R01786, EC 2.7.1.2). Catalysed by glucokinase: glcK (BF38_20).
(2) alpha-D-Glucose 6-phosphate <=> D-Glucose 1-phosphate. D-Glucose 1-phosphate <=> alpha-D-Glucose 6-phosphate (R00959, EC 5.4.2.2). Catalysed by phosphoglucomutase: pgcA (BF38_679).
(3) D-Glucose 1-phosphate <=> UDP-glucose. UTP + D-Glucose 1-phosphate <=> Diphosphate + UDP-glucose (R00289, EC 2.7.7.9). Catalysed by UTP--glucose-1-phosphate uridylyltransferase: galU (BF38_1001), galU (BF38_678).

[GDP-Man biosynthesis, Man => GDP-Man (module M01015, partly present)]
(1) D-Mannose => D-Mannose 6-phosphate. Reaction R01326. No gene is listed for this step.
(2) D-Mannose 6-phosphate <=> D-Mannose 1-phosphate (R01818, EC 5.4.2.8). Catalysed by mannose-1-phosphate guanylyltransferase / phosphomannomutase: BF38_24.
(3) D-Mannose 1-phosphate <=> GDP-mannose. GTP + D-Mannose 1-phosphate <=> Diphosphate + GDP-mannose (R00885, EC 2.7.7.13). Catalysed by mannose-1-phosphate guanylyltransferase / phosphomannomutase: BF38_24.

[Further reactions]
- 1,6-Anhydro-N-acetyl-beta-muramate => N-Acetylmuramic acid 6-phosphate. ATP + 1,6-Anhydro-N-acetyl-beta-muramate + H2O <=> ADP + N-Acetylmuramic acid 6-phosphate (R12755, EC 2.7.1.170). Catalysed by anhydro-N-acetylmuramic acid kinase: BF38_3645.
- UDP-glucose => UDP-glucuronate. UDP-glucose + H2O + 2 NAD+ <=> UDP-glucuronate + 2 NADH + 2 H+ (R00286, EC 1.1.1.22). Catalysed by UDPglucose 6-dehydrogenase: ywqF (BF38_927), ywqF (BF38_995).
- UDP-glucose <=> UDP-alpha-D-galactose (R00291, EC 5.1.3.2). Catalysed by UDP-glucose 4-epimerase: galE (BF38_1171), BF38_1551, galE (BF38_991), galE (BF38_994).
- D-Glucosamine 6-phosphate => D-Fructose 6-phosphate. D-Glucosamine 6-phosphate + H2O <=> D-Fructose 6-phosphate + Ammonia (R00765, EC 3.5.99.6). Catalysed by glucosamine-6-phosphate deaminase: nagB (BF38_5226).
- UDP-N-acetyl-alpha-D-glucosamine <=> UDP-N-acetyl-D-mannosamine (R00420, EC 5.1.3.14). Catalysed by UDP-N-acetylglucosamine 2-epimerase (non-hydrolysing): BF38_926.
- Chitin => N-Acetyl-D-glucosamine. Chitin + H2O <=> N-Acetyl-D-glucosamine + Chitin (R01206, EC 3.2.1.14). Catalysed by chitinase: chiA1 (BF38_1678), BF38_4896.
- N-Acetyl-D-glucosamine 6-phosphate => D-Glucosamine 6-phosphate. N-Acetyl-D-glucosamine 6-phosphate + H2O <=> D-Glucosamine 6-phosphate + Acetate (R02059, EC 3.5.1.25). Catalysed by N-acetylglucosamine-6-phosphate deacetylase: nagA (BF38_5227).
- N-Acetyl-D-glucosamine => N-Acetyl-D-glucosamine 6-phosphate. Protein N(pi)-phospho-L-histidine + N-Acetyl-D-glucosamine <=> Protein histidine + N-Acetyl-D-glucosamine 6-phosphate (R05199, EC 2.7.1.193). Catalysed by sugar PTS system EIIA component: crr (BF38_1047); N-acetylglucosamine PTS system EIICBA or EIICB component: nagE (BF38_1731).
- Chitin => Chitobiose. Chitin + H2O <=> Chitobiose + Chitin (R02334, EC 3.2.1.14). Catalysed by chitinase: chiA1, BF38_4896.
- N-Acetylmuramic acid 6-phosphate <=> N-Acetyl-D-glucosamine 6-phosphate. (R)-Lactate + N-Acetyl-D-glucosamine 6-phosphate <=> N-Acetylmuramic acid 6-phosphate + H2O (R08555, EC 4.2.1.126). Catalysed by N-acetylmuramic acid 6-phosphate etherase: murQ (BF38_2078).
- N-Acetylmuramate => N-Acetylmuramic acid 6-phosphate. N-Acetylmuramate + Protein N(pi)-phospho-L-histidine <=> N-Acetylmuramic acid 6-phosphate + Protein histidine (R08559, EC 2.7.1.192). Catalysed by sugar PTS system EIIA component: crr.
- alpha-D-Glucose 6-phosphate <=> beta-D-Fructose 6-phosphate (R02740, EC 5.3.1.9). Catalysed by glucose-6-phosphate isomerase: pgi (BF38_657).
- alpha-D-Glucose 6-phosphate <=> D-Fructose 6-phosphate (R13199, EC 5.3.1.9). Catalysed by glucose-6-phosphate isomerase: pgi.
- D-Glucose 1-phosphate <=> ADP-glucose. ATP + D-Glucose 1-phosphate <=> Diphosphate + ADP-glucose (R00948, EC 2.7.7.27). Catalysed by glucose-1-phosphate adenylyltransferase: glgD (BF38_621), glgC (BF38_622).
- D-Glucose 1-phosphate => dTDP-glucose. dTTP + D-Glucose 1-phosphate <=> Diphosphate + dTDP-glucose (R02328, EC 2.7.7.24). Catalysed by glucose-1-phosphate thymidylyltransferase: BF38_2446.
- D-Glucose => alpha-D-Glucose 6-phosphate. Protein N(pi)-phospho-L-histidine + D-Glucose <=> Protein histidine + alpha-D-Glucose 6-phosphate (R02738, EC 2.7.1.199). Catalysed by sugar PTS system EIIA component: crr; glucose PTS system EIICBA or EIICB component: ptsG (BF38_5222).

[Modules complete in this genome]
- UDP-Glc biosynthesis, Glc => UDP-Glc (M00549)
- UDP-GlcNAc biosynthesis, prokaryotes, Fru-6P => UDP-GlcNAc (M00909)
- UDP-MurNAc biosynthesis, Fru-6P => UDP-MurNAc (M00995)
